AGORA2 Campylobacter coli 1961: Tryptophan metabolism
Organism: Campylobacter coli 1961
13 reactions and 21 genes.

1. 2-Aminomuconate Reductase (AMCOXO), EC 1.5.1.-
   2-aminomuconate(2-) + H2O + H+ + NADPH => 2-oxoadipate(2-) + NADP+ + Ammonium  (cytosol)
   Genes: WP_002784080.1
   KEGG R01938; MetaNetX MNXR95807

2. anthranilate synthase (ANS), EC 4.1.3.27
   chorismate + L-glutamine => anthranilate + L-glutamate + H+ + Pyruvate  (cytosol)
   Genes: 887298.3.818_2_5.peg or 887298.3.819_1.peg
   MetaNetX MNXR32743

3. anthranilate phosphoribosyltransferase (ANPRT), EC 2.4.2.18
   anthranilate + 5-Phospho-alpha-D-ribose 1-diphosphate => Diphosphate + N-(5-Phospho-D-ribosyl)anthranilate  (cytosol)
   Genes: 887298.3.818_2_5.peg
   MetaNetX MNXR68365

4. phosphoribosylanthranilate isomerase (PRAI), EC 5.3.1.24
   N-(5-Phospho-D-ribosyl)anthranilate <=> 1-(2-Carboxyphenylamino)-1-deoxy-D-ribulose 5-phosphate  (cytosol)
   Genes: 887298.3.817_6.peg
   MetaNetX MNXR4422

5. indole-3-glycerol-phosphate synthase (IGPS), EC 4.1.1.48
   1-(2-Carboxyphenylamino)-1-deoxy-D-ribulose 5-phosphate + H+ => C-(3-Indolyl)-glycerol 3-phosphate + CO2 + H2O  (cytosol)
   Genes: 887298.3.336_9.peg
   MetaNetX MNXR3091

6. tryptophan synthase (indoleglycerol phosphate) (TRPS1), EC 4.2.1.20
   C-(3-Indolyl)-glycerol 3-phosphate + L-serine => Glyceraldehyde 3-phosphate + H2O + L-tryptophan  (cytosol)
   Genes: 887298.3.815_10.peg or 887298.3.816_11.peg
   MetaNetX MNXR7565

7. (1S,2R)-1-C-(indol-3-yl)glycerol 3-phosphate (TRPS3r), EC 4.2.1.20
   C-(3-Indolyl)-glycerol 3-phosphate <=> Glyceraldehyde 3-phosphate + Indole  (cytosol)
   Genes: (CCO67_RS04955 and CCO67_RS04950) or CCO67_RS05185
   MetaNetX MNXR9546

8. tryptophan synthase (indole) (TRPS2), EC 4.2.1.122, 4.2.1.20
   Indole + L-serine => H2O + L-tryptophan  (cytosol)
   Genes: (CCO67_RS04950 and CCO67_RS04955) or CCO67_RS05185

9. anthranilate synthase 2 (ANS2), EC 4.1.3.27
   chorismate + Ammonium => anthranilate + H2O + H+ + Pyruvate  (cytosol)
   Genes: (CCO67_RS04935 and CCO67_RS04940) or (CCO67_RS06070 or prpB)
   MetaNetX MNXR81688

10. 5-(2-Formylethyl)-4,6-dihydroxypicolinate: NADP+ Oxidoreductase (FEDHPNTOR)
   5-(beta-Formylethyl)-4,6-dihydroxypicolinate + H2O + NADP+ <=> 5-(beta-Carboxyethyl)-4,6-dihydroxypicolinate + 2 H+ + NADPH  (cytosol)
   Genes: FOC43_RS02545 or CCO67_RS05030

11. 5-(2-Formylethyl)-4,6-dihydroxypicolinate: NAD+ Oxidoreductase (FEDHPOR)
   5-(beta-Formylethyl)-4,6-dihydroxypicolinate + H2O + NAD+ <=> 5-(beta-Carboxyethyl)-4,6-dihydroxypicolinate + 2 H+ + NADH  (cytosol)
   Genes: CCO67_RS05030 or FOC43_RS02545

12. Catalase (HMR_4227), EC 1.11.1.6
   2 3-hydroxyanthranilate + 4 O2 => Cinnavalininate + 2 Hydrogen peroxide + 4 H+ + 2 superoxide  (cytosol)
   Genes: WP_002781067.1 or WP_002789607.1 or CCO67_RS04080 or CCO67_RS02005
   KEGG R02670

13. Picolinic Acid Decarboxylase (PCLAD), EC 4.1.1.45
   cis,cis-2-amino-3-(3-oxoprop-1-enyl)but-2-enedioate + H+ => 2-aminomuconate 6-semialdehyde(1-) + CO2  (cytosol)
   Genes: pckA
   Rhea 16560; KEGG R04323; MetaNetX MNXR102410